AGORA2 Enterococcus faecalis B2867: Glycerophospholipid metabolism (part 2 of 2)
Organism: Enterococcus faecalis B2867
155 reactions and 21 genes.

- Glycerol 3-phosphate + proton + fa1coa,Iso-C14:0 CoA Isotetradecanoyl-CoA => 1-isotetradecanoyl-sn-glycerol 3-phosphate (12-methyl-tridecanoyl, iso-C14) + Coenzyme A in the cytosol. isotetradecanoyl-glycerol-3-phosphate O-acyltransferase (EC 2.3.1.15), encoded by SOS_RS10025 and SOS_RS17140. MetaNetX MNXR28664.
- 1-isotetradecanoyl-sn-glycerol 3-phosphate (12-methyl-tridecanoyl, iso-C14) + fa1coa,Iso-C14:0 CoA Isotetradecanoyl-CoA => Coenzyme A + proton + 1,2-diisotetradecanoyl-sn-glycerol 3-phosphate (12-methyl-tridecanoyl, iso-C14) in the cytosol. isotetradecanoyl-1-acylglycerol-3-phosphate O-acyltransferase (EC 2.3.1.51), encoded by SOS_RS14595. MetaNetX MNXR28673.
- CTP + proton + 1,2-diisotetradecanoyl-sn-glycerol 3-phosphate (12-methyl-tridecanoyl, iso-C14) => CDP-1,2-diisotetradecanoylglycerol (12-methyl-tridecanoyl, iso-C14) + Diphosphate in the cytosol. isotetradecanoyl-phosphatidate cytidylyltransferase (EC 2.7.7.41), encoded by SOS_RS13840. MetaNetX MNXR80503.
- CDP-1,2-diisotetradecanoylglycerol (12-methyl-tridecanoyl, iso-C14) + Glycerol 3-phosphate => CMP + proton + Phosphatidylglycerophosphate (12-methyltridecanoyl, iso-C14) in the cytosol. isotetradecanoyl-CDPdiacylglycerolsn-glycerol-3-phosphate 3-phosphatidyltransferase (EC 2.7.8.5), encoded by SOS_RS17300. MetaNetX MNXR28718.
- Glycerol 3-phosphate + proton + fa3coa,Iso-C15:0 CoA Isopentadecanoyl-CoA => 1-isopentadecanoyl-sn-glycerol 3-phosphate (13-methyl-tetradecanoyl, iso-C15) + Coenzyme A in the cytosol. isopentadecanoyl-glycerol-3-phosphate O-acyltransferase (EC 2.3.1.15), encoded by SOS_RS17140 and SOS_RS10025. MetaNetX MNXR28665.
- 1-isopentadecanoyl-sn-glycerol 3-phosphate (13-methyl-tetradecanoyl, iso-C15) + fa3coa,Iso-C15:0 CoA Isopentadecanoyl-CoA => Coenzyme A + proton + 1,2-diisopentadecanoyl-sn-glycerol 3-phosphate (13-methyl-tetradecanoyl, iso-C15) in the cytosol. isopentadecanoyl-1-acylglycerol-3-phosphate O-acyltransferase (EC 2.3.1.51), encoded by SOS_RS14595. MetaNetX MNXR28674.
- CTP + proton + 1,2-diisopentadecanoyl-sn-glycerol 3-phosphate (13-methyl-tetradecanoyl, iso-C15) => CDP-1,2-diisopentadecanoylglycerol (13-methyl-tetradecanoyl, iso-C15) + Diphosphate in the cytosol. isopentadecanoyl-phosphatidate cytidylyltransferase (EC 2.7.7.41), encoded by SOS_RS13840. MetaNetX MNXR80504.
- CDP-1,2-diisopentadecanoylglycerol (13-methyl-tetradecanoyl, iso-C15) + Glycerol 3-phosphate => CMP + proton + Phosphatidylglycerophosphate (13-methyltetradecanoyl, iso-C15) in the cytosol. isopentadecanoyl-CDPdiacylglycerolsn-glycerol-3-phosphate 3-phosphatidyltransferase (EC 2.7.8.5), encoded by SOS_RS17300. MetaNetX MNXR28719.
- Glycerol 3-phosphate + proton + fa6coa,Iso-C16:0 CoA Isohexadecanoyl-CoA => 1-isohexadecanoyl-sn-glycerol 3-phosphate (14-methyl-pentadecanoyl, iso-C16) + Coenzyme A in the cytosol. isohexadecanoyl-glycerol-3-phosphate O-acyltransferase (EC 2.3.1.15), encoded by SOS_RS10025 and SOS_RS17140. MetaNetX MNXR28667.
- 1-isohexadecanoyl-sn-glycerol 3-phosphate (14-methyl-pentadecanoyl, iso-C16) + fa6coa,Iso-C16:0 CoA Isohexadecanoyl-CoA => Coenzyme A + proton + 1,2-diisohexadecanoyl-sn-glycerol 3-phosphate (14-methyl-pentadecanoyl, iso-C16) in the cytosol. isohexadecanoyl-1-acylglycerol-3-phosphate O-acyltransferase (EC 2.3.1.51), encoded by SOS_RS14595. MetaNetX MNXR28676.
- CTP + proton + 1,2-diisohexadecanoyl-sn-glycerol 3-phosphate (14-methyl-pentadecanoyl, iso-C16) => CDP-1,2-diisohexadecanoylglycerol (14-methyl-pentadecanoyl, iso-C16) + Diphosphate in the cytosol. isohexadecanoyl-phosphatidate cytidylyltransferase (EC 2.7.7.41), encoded by SOS_RS13840. MetaNetX MNXR80506.
- CDP-1,2-diisohexadecanoylglycerol (14-methyl-pentadecanoyl, iso-C16) + Glycerol 3-phosphate => CMP + proton + Phosphatidylglycerophosphate (14-methylpentadecanoyl, iso-C16) in the cytosol. isohexadecanoyl-CDPdiacylglycerolsn-glycerol-3-phosphate 3-phosphatidyltransferase (EC 2.7.8.5), encoded by SOS_RS17300. MetaNetX MNXR28721.
- Glycerol 3-phosphate + fa11coa, Iso-C17:0 CoA Isoheptadecanoyl-CoA => 1-isoheptadecanoyl-sn-glycerol 3-phosphate (15-methyl-hexadecanoyl, iso-C17) + Coenzyme A in the cytosol. isoheptadecanoyl-glycerol-3-phosphate O-acyltransferase (EC 2.3.1.15), encoded by SOS_RS10025 and SOS_RS17140. MetaNetX MNXR28662.
- 1-isoheptadecanoyl-sn-glycerol 3-phosphate (15-methyl-hexadecanoyl, iso-C17) + fa11coa, Iso-C17:0 CoA Isoheptadecanoyl-CoA => Coenzyme A + 1,2-diisoheptadecanoyl-sn-glycerol 3-phosphate (15-methyl-hexadecanoyl, iso-C17) in the cytosol. isoheptadecanoyl-1-acylglycerol-3-phosphate O-acyltransferase (EC 2.3.1.51), encoded by SOS_RS14595. MetaNetX MNXR28672.
- CTP + proton + 1,2-diisoheptadecanoyl-sn-glycerol 3-phosphate (15-methyl-hexadecanoyl, iso-C17) => CDP-1,2-diisoheptadecanoylglycerol (15-methyl-hexadecanoyl, iso-C17) + Diphosphate in the cytosol. isoheptadecanoyl-phosphatidate cytidylyltransferase (EC 2.7.7.41), encoded by SOS_RS13840. MetaNetX MNXR80501.
- CDP-1,2-diisoheptadecanoylglycerol (15-methyl-hexadecanoyl, iso-C17) + Glycerol 3-phosphate => CMP + proton + Phosphatidylglycerophosphate (15-methyl-hexadecanoyl, iso-C17) in the cytosol. isoheptadecanoyl-CDPdiacylglycerolsn-glycerol-3-phosphate 3-phosphatidyltransferase (EC 2.7.8.5), encoded by SOS_RS17300. MetaNetX MNXR28716.
- Water + Phosphatidylglycerophosphate (15-methyl-hexadecanoyl, iso-C17) => Phosphatidylglycerol (15-methyl-hexadecanoyl, iso-C17) + hydrogenphosphate in the cytosol. isoheptadecanoyl-Phosphatidylglycerophosphate phosphohydrolase (EC 3.1.3.27), no gene assigned. MetaNetX MNXR28722.
- CDP-1,2-diisoheptadecanoylglycerol (15-methyl-hexadecanoyl, iso-C17) + L-serine => CMP + proton + Phosphatidylserine (15-methyl-hexadecanoyl, iso-C17) in the cytosol. isoheptadecanoyl-CDPdiacylglycerol-serine O-phosphatidyltransferase (EC 2.7.8.8), no gene assigned. MetaNetX MNXR28683.
- proton + Phosphatidylserine (15-methyl-hexadecanoyl, iso-C17) => Carbon dioxide + Phosphatidylethanolamine (15-methyl-hexadecanoyl, iso-C17) in the cytosol. isoheptadecanoyl-phosphatidylserine decarboxylase (EC 4.1.1.65), no gene assigned. MetaNetX MNXR28689.
- Water + 1,2-diisoheptadecanoyl-sn-glycerol 3-phosphate (15-methyl-hexadecanoyl, iso-C17) => 1,2-Diisoheptadecanoyl-sn-glycerol + hydrogenphosphate in the cytosol. isoheptadecanoyl-phosphatidic acid phosphatase (EC 3.1.3.4), no gene assigned. MetaNetX MNXR28695.
- 1,2-Diisoheptadecanoyl-sn-glycerol + ATP => ADP + proton + 1,2-diisoheptadecanoyl-sn-glycerol 3-phosphate (15-methyl-hexadecanoyl, iso-C17) in the cytosol. isoheptadecanoyl-Diacylglycerol kinase (EC 2.7.1.107), encoded by SOS_RS13445. MetaNetX MNXR28710.
- CTP + Glycerol 3-phosphate + proton => CDPglycerol + Diphosphate in the cytosol. glycerol-3-phosphate cytidylyltransferase (EC 2.7.7.39), encoded by SOS_RS07780. MetaNetX MNXR99874.
- Glycerol 3-phosphate + Nicotinamide adenine dinucleotide <=> Dihydroxyacetone phosphate + proton + Nicotinamide adenine dinucleotide - reduced in the cytosol. Glycerol-3-Phosphate Dehydrogenase (NAD) (EC 1.1.1.94), encoded by SOS_RS10525. MetaNetX MNXR2438.
- Dihydroxyacetone phosphate + Water => glycerone + hydrogenphosphate in the cytosol. Alkaline Phosphatase (EC 3.1.3.1), encoded by SOS_RS16475. MetaNetX MNXR662.
- Glycerol 3-phosphate + Nicotinamide adenine dinucleotide phosphate => Dihydroxyacetone phosphate + proton + Nicotinamide adenine dinucleotide phosphate - reduced in the cytosol. glycerol-3-phosphate dehydrogenase (NADP) (EC 1.1.1.94), encoded by SOS_RS10525. Rhea 11099; KEGG R00844; MetaNetX MNXR99877.
- Glycerol 3-phosphate + O2 => Dihydroxyacetone phosphate + Hydrogen peroxide in the cytosol. glycerol 3 phosphate oxidase (EC 1.1.3.21), encoded by SOS_RS11370. MetaNetX MNXR14674.
- CDP-1,2-dioctadecanoylglycerol + L-serine => CMP + proton + phosphatidylserine (dioctadecanoyl, n-C18:0) in the cytosol. Phosphatidylserine syntase (n-C18:0) (EC 2.7.8.8), no gene assigned. MetaNetX MNXR69817.
- proton + phosphatidylserine (dioctadecanoyl, n-C18:0) => Carbon dioxide + phosphatidylethanolamine (dioctadecanoyl, n-C18:0) in the cytosol. Phosphatidylserine decarboxylase (n-C18:0) (EC 4.1.1.65), no gene assigned. MetaNetX MNXR69806.
- 1,2-Diacyl-sn-glycerol (didodecanoyl, n-C12:0) + ATP => ADP + proton + 1,2-didodecanoyl-sn-glycerol 3-phosphate in the cytosol. diacylglycerol kinase (n-C12:0) (EC 2.7.1.107), encoded by SOS_RS13445. MetaNetX MNXR94179.
- 1,2-Diacyl-sn-glycerol (ditetradecanoyl, n-C14:0) + ATP => ADP + proton + 1,2-ditetradecanoyl-sn-glycerol 3-phosphate in the cytosol. diacylglycerol kinase (n-C14:0) (EC 2.7.1.107), encoded by SOS_RS13445. MetaNetX MNXR94180.
- 1,2-Diacyl-sn-glycerol (ditetradec-7-enoyl, n-C14:1) + ATP => ADP + proton + 1,2-ditetradec-7-enoyl-sn-glycerol 3-phosphate in the cytosol. diacylglycerol kinase (n-C14:1) (EC 2.7.1.107), encoded by SOS_RS13445. MetaNetX MNXR94181.
- 1,2-Diacyl-sn-glycerol (dihexadecanoyl, n-C16:0) + ATP => ADP + proton + 1,2-dihexadecanoyl-sn-glycerol 3-phosphate in the cytosol. diacylglycerol kinase (n-C16:0) (EC 2.7.1.107), encoded by SOS_RS13445. MetaNetX MNXR82117.
- 1,2-Diacyl-sn-glycerol (dihexadec-9-enoyl, n-C16:1) + ATP => ADP + proton + 1,2-dihexadec-9-enoyl-sn-glycerol 3-phosphate in the cytosol. diacylglycerol kinase (n-C16:1) (EC 2.7.1.107), encoded by SOS_RS13445. MetaNetX MNXR94182.
- 1,2-Diacyl-sn-glycerol (dioctadec-11-enoyl, n-C18:1) + ATP => ADP + proton + 1,2-dioctadec-11-enoyl-sn-glycerol 3-phosphate in the cytosol. diacylglycerol kinase (n-C18:1) (EC 2.7.1.107), encoded by SOS_RS13445. MetaNetX MNXR94184.
- sn-Glycero-3-phosphocholine + Water => Choline + Glycerol 3-phosphate + proton in the cytosol. Glycerophosphodiester Phosphodiesterase (Glycerophosphocholine) (EC 3.1.4.2, 3.1.4.46), encoded by SOS_RS05800 or SOS_RS11260 or SOS_RS12525. Rhea 16064; KEGG R01030; MetaNetX MNXR100410.
- 1,2-Dianteisopentadecanoyl-sn-glycerol + ATP => ADP + proton + 1,2-dianteisopentadecanoyl-sn-glycerol 3-phosphate (12-methyl-tetradecanoyl, anteiso-C15) in the cytosol. anteisopentadecanoyl-Diacylglycerol kinase (EC 2.7.1.107), encoded by SOS_RS13445. MetaNetX MNXR28714.
- 1,2-Diisohexadecanoyl-sn-glycerol + ATP => ADP + proton + 1,2-diisohexadecanoyl-sn-glycerol 3-phosphate (14-methyl-pentadecanoyl, iso-C16) in the cytosol. isohexadecanoyl-Diacylglycerol kinase (EC 2.7.1.107), encoded by SOS_RS13445. MetaNetX MNXR28715.
- 1,2-Diisopentadecanoyl-sn-glycerol + ATP => ADP + proton + 1,2-diisopentadecanoyl-sn-glycerol 3-phosphate (13-methyl-tetradecanoyl, iso-C15) in the cytosol. isopentadecanoyl-Diacylglycerol kinase (EC 2.7.1.107), encoded by SOS_RS13445. MetaNetX MNXR28713.
- 1,2-Diisotetradecanoyl-sn-glycerol + ATP => ADP + proton + 1,2-diisotetradecanoyl-sn-glycerol 3-phosphate (12-methyl-tridecanoyl, iso-C14) in the cytosol. isotetradecanoyl-Diacylglycerol kinase (EC 2.7.1.107), encoded by SOS_RS13445. MetaNetX MNXR28712.
- 1-Acyl-sn-glycero-3-phosphoethanolamine (n-C12:0) + Water => laurate + sn-Glycero-3-phosphoethanolamine + proton in the cytosol. Lysophospholipase L1 (2-acylglycerophosphoethanolamine, n-C12:0) (EC 3.1.1.5), encoded by SOS_RS18855. MetaNetX MNXR94194.
- sn-Glycero-3-phosphoethanolamine + Water => Ethanolamine + Glycerol 3-phosphate + proton in the cytosol. Glycerophosphodiester phosphodiesterase (Glycerophosphoethanolamine) (EC 3.1.4.46), encoded by SOS_RS05800 or SOS_RS11260 or SOS_RS12525. MetaNetX MNXR2803.
- 1-Acyl-sn-glycero-3-phosphoethanolamine (n-C14:0) + Water => sn-Glycero-3-phosphoethanolamine + proton + tetradecanoate (n-C14:0) in the cytosol. Lysophospholipase L1 (2-acylglycerophosphoethanolamine, n-C14:0) (EC 3.1.1.5), encoded by SOS_RS18855. MetaNetX MNXR3277.
- 1-Acyl-sn-glycero-3-phosphoethanolamine (n-C14:1) + Water => sn-Glycero-3-phosphoethanolamine + proton + tetradecenoate (n-C14:1) in the cytosol. Lysophospholipase L1 (2-acylglycerophosphoethanolamine, n-C14:1) (EC 3.1.1.5), encoded by SOS_RS18855. MetaNetX MNXR94195.
- 1-Acyl-sn-glycero-3-phosphoethanolamine (n-C16:0) + Water => sn-Glycero-3-phosphoethanolamine + proton + Hexadecanoate (n-C16:0) in the cytosol. Lysophospholipase L1 (2-acylglycerophosphoethanolamine, n-C16:0) (EC 3.1.1.5), encoded by SOS_RS18855. MetaNetX MNXR3279.
- 1-Acyl-sn-glycero-3-phosphoethanolamine (n-C16:1) + Water => sn-Glycero-3-phosphoethanolamine + proton + Hexadecenoate (n-C16:1) in the cytosol. Lysophospholipase L1 (2-acylglycerophosphoethanolamine, n-C16:1) (EC 3.1.1.5), encoded by SOS_RS18855. MetaNetX MNXR94196.
- 1-Acyl-sn-glycero-3-phosphoethanolamine (n-C18:0) + Water => sn-Glycero-3-phosphoethanolamine + proton + octadecanoate (n-C18:0) in the cytosol. Lysophospholipase L1 (2-acylglycerophosphoethanolamine, n-C18:0) (EC 3.1.1.5), encoded by SOS_RS18855. MetaNetX MNXR80382.
- 1-Acyl-sn-glycero-3-phosphoethanolamine (n-C18:1) + Water => sn-Glycero-3-phosphoethanolamine + proton + octadecenoate (n-C18:1) in the cytosol. Lysophospholipase L1 (2-acylglycerophosphoethanolamine, n-C18:1) (EC 3.1.1.5), encoded by SOS_RS18855. MetaNetX MNXR80383.
- 1-Acyl-sn-glycero-3-phosphoglycerol (n-C12:0) + Water => laurate + Glycerophosphoglycerol + proton in the cytosol. Lysophospholipase L1 (2-acylglycerophosphoglycerol, n-C12:0) (EC 3.1.1.5), encoded by SOS_RS18855. MetaNetX MNXR94197.
- Glycerophosphoglycerol + Water => Glycerol 3-phosphate + Glycerol + proton in the cytosol. Glycerophosphodiester phosphodiesterase (Glycerophosphoglycerol) (EC 3.1.4.46), encoded by SOS_RS05800 or SOS_RS11260 or SOS_RS12525. MetaNetX MNXR69183.
- 1-Acyl-sn-glycero-3-phosphoglycerol (n-C14:0) + Water => Glycerophosphoglycerol + proton + tetradecanoate (n-C14:0) in the cytosol. Lysophospholipase L1 (2-acylglycerophosphoglycerol, n-C14:0) (EC 3.1.1.5), encoded by SOS_RS18855. MetaNetX MNXR94198.
- 1-Acyl-sn-glycero-3-phosphoglycerol (n-C14:1) + Water => Glycerophosphoglycerol + proton + tetradecenoate (n-C14:1) in the cytosol. Lysophospholipase L1 (2-acylglycerophosphoglycerol, n-C14:1) (EC 3.1.1.5), encoded by SOS_RS18855. MetaNetX MNXR94199.
- 1-Acyl-sn-glycero-3-phosphoglycerol (n-C16:0) + Water => Glycerophosphoglycerol + proton + Hexadecanoate (n-C16:0) in the cytosol. Lysophospholipase L1 (2-acylglycerophosphoglycerol, n-C16:0) (EC 3.1.1.5), encoded by SOS_RS18855. MetaNetX MNXR94200.
- 1-Acyl-sn-glycero-3-phosphoglycerol (n-C16:1) + Water => Glycerophosphoglycerol + proton + Hexadecenoate (n-C16:1) in the cytosol. Lysophospholipase L1 (2-acylglycerophosphoglycerol, n-C16:1) (EC 3.1.1.5), encoded by SOS_RS18855. MetaNetX MNXR94201.
- 1-Acyl-sn-glycero-3-phosphoglycerol (n-C18:0) + Water => Glycerophosphoglycerol + proton + octadecanoate (n-C18:0) in the cytosol. Lysophospholipase L1 (2-acylglycerophosphoglycerol, n-C18:0) (EC 3.1.1.5), encoded by SOS_RS18855. MetaNetX MNXR94202.
- 1-Acyl-sn-glycero-3-phosphoglycerol (n-C18:1) + Water => Glycerophosphoglycerol + proton + octadecenoate (n-C18:1) in the cytosol. Lysophospholipase L1 (2-acylglycerophosphoglycerol, n-C18:1) (EC 3.1.1.5), encoded by SOS_RS18855. MetaNetX MNXR69346.
- 2-dodecanoyl-sn-glycerol 3-phosphate + Water => laurate + Glycerol 3-phosphate + 2 proton in the cytosol. Lysophospholipase L2 (2-acylglycerophosphotidate, n-C12:0) (EC 3.1.1.5), encoded by SOS_RS18855. MetaNetX MNXR69347.
- 2-tetradecanoyl-sn-glycerol 3-phosphate + Water => Glycerol 3-phosphate + 2 proton + tetradecanoate (n-C14:0) in the cytosol. Lysophospholipase L2 (2-acylglycerophosphotidate, n-C14:0) (EC 3.1.1.5), encoded by SOS_RS18855. MetaNetX MNXR69348.
- 2-tetradec-7-enoyl-sn-glycerol 3-phosphate + Water => Glycerol 3-phosphate + 2 proton + tetradecenoate (n-C14:1) in the cytosol. Lysophospholipase L2 (2-acylglycerophosphotidate, n-C14:1) (EC 3.1.1.5), encoded by SOS_RS18855. MetaNetX MNXR69349.
- 2-hexadecanoyl-sn-glycerol 3-phosphate + Water => Glycerol 3-phosphate + 2 proton + Hexadecanoate (n-C16:0) in the cytosol. Lysophospholipase L2 (2-acylglycerophosphotidate, n-C16:0) (EC 3.1.1.5), encoded by SOS_RS18855. MetaNetX MNXR83224.
- 2-hexadec-9-enoyl-sn-glycerol 3-phosphate + Water => Glycerol 3-phosphate + 2 proton + Hexadecenoate (n-C16:1) in the cytosol. Lysophospholipase L2 (2-acylglycerophosphotidate, n-C16:1) (EC 3.1.1.5), encoded by SOS_RS18855. MetaNetX MNXR80385.
- 2-octadecanoyl-sn-glycerol 3-phosphate + Water => Glycerol 3-phosphate + 2 proton + octadecanoate (n-C18:0) in the cytosol. Lysophospholipase L2 (2-acylglycerophosphotidate, n-C18:0) (EC 3.1.1.5), encoded by SOS_RS18855. MetaNetX MNXR83225.
- 2-octadec-11-enoyl-sn-glycerol 3-phosphate + Water => Glycerol 3-phosphate + 2 proton + octadecenoate (n-C18:1) in the cytosol. Lysophospholipase L2 (2-acylglycerophosphotidate, n-C18:1) (EC 3.1.1.5), encoded by SOS_RS18855. MetaNetX MNXR69352.
- 2-Acyl-sn-glycero-3-phosphoethanolamine (n-C12:0) + Water => laurate + sn-Glycero-3-phosphoethanolamine + proton in the cytosol. Lysophospholipase L2 (2-acylglycerophosphoethanolamine, n-C12:0) (EC 3.1.1.5), encoded by SOS_RS18855. MetaNetX MNXR94217.
- 2-Acyl-sn-glycero-3-phosphoethanolamine (n-C14:0) + Water => sn-Glycero-3-phosphoethanolamine + proton + tetradecanoate (n-C14:0) in the cytosol. Lysophospholipase L2 (2-acylglycerophosphoethanolamine, n-C14:0) (EC 3.1.1.5), encoded by SOS_RS18855. MetaNetX MNXR3312.
- 2-Acyl-sn-glycero-3-phosphoethanolamine (n-C14:1) + Water => sn-Glycero-3-phosphoethanolamine + proton + tetradecenoate (n-C14:1) in the cytosol. Lysophospholipase L2 (2-acylglycerophosphoethanolamine, n-C14:1) (EC 3.1.1.5), encoded by SOS_RS18855. MetaNetX MNXR94218.
- 2-Acyl-sn-glycero-3-phosphoethanolamine (n-C16:0) + Water => sn-Glycero-3-phosphoethanolamine + proton + Hexadecanoate (n-C16:0) in the cytosol. Lysophospholipase L2 (2-acylglycerophosphoethanolamine, n-C16:0) (EC 3.1.1.5), encoded by SOS_RS18855. MetaNetX MNXR69370.
- 2-Acyl-sn-glycero-3-phosphoethanolamine (n-C16:1) + Water => sn-Glycero-3-phosphoethanolamine + proton + Hexadecenoate (n-C16:1) in the cytosol. Lysophospholipase L2 (2-acylglycerophosphoethanolamine, n-C16:1) (EC 3.1.1.5), encoded by SOS_RS18855. MetaNetX MNXR94219.
- 2-Acyl-sn-glycero-3-phosphoethanolamine (n-C18:0) + Water => sn-Glycero-3-phosphoethanolamine + proton + octadecanoate (n-C18:0) in the cytosol. Lysophospholipase L2 (2-acylglycerophosphoethanolamine, n-C18:0) (EC 3.1.1.5), encoded by SOS_RS18855. MetaNetX MNXR69371.
- 2-Acyl-sn-glycero-3-phosphoethanolamine (n-C18:1) + Water => sn-Glycero-3-phosphoethanolamine + proton + octadecenoate (n-C18:1) in the cytosol. Lysophospholipase L2 (2-acylglycerophosphoethanolamine, n-C18:1) (EC 3.1.1.5), encoded by SOS_RS18855. MetaNetX MNXR94220.
- 2-Acyl-sn-glycero-3-phosphoglycerol (n-C12:0) + Water => laurate + Glycerophosphoglycerol + proton in the cytosol. Lysophospholipase L2 (2-acylglycerophosphoglycerol, n-C12:0) (EC 3.1.1.5), encoded by SOS_RS18855. MetaNetX MNXR94221.
- 2-Acyl-sn-glycero-3-phosphoglycerol (n-C14:0) + Water => Glycerophosphoglycerol + proton + tetradecanoate (n-C14:0) in the cytosol. Lysophospholipase L2 (2-acylglycerophosphoglycerol, n-C14:0) (EC 3.1.1.5), encoded by SOS_RS18855. MetaNetX MNXR94222.
- 2-Acyl-sn-glycero-3-phosphoglycerol (n-C14:1) + Water => Glycerophosphoglycerol + proton + tetradecenoate (n-C14:1) in the cytosol. Lysophospholipase L2 (2-acylglycerophosphoglycerol, n-C14:1) (EC 3.1.1.5), encoded by SOS_RS18855. MetaNetX MNXR94223.
- 2-Acyl-sn-glycero-3-phosphoglycerol (n-C16:0) + Water => Glycerophosphoglycerol + proton + Hexadecanoate (n-C16:0) in the cytosol. Lysophospholipase L2 (2-acylglycerophosphoglycerol, n-C16:0) (EC 3.1.1.5), encoded by SOS_RS18855. MetaNetX MNXR94224.
- 2-Acyl-sn-glycero-3-phosphoglycerol (n-C16:1) + Water => Glycerophosphoglycerol + proton + Hexadecenoate (n-C16:1) in the cytosol. Lysophospholipase L2 (2-acylglycerophosphoglycerol, n-C16:1) (EC 3.1.1.5), encoded by SOS_RS18855. MetaNetX MNXR94225.
- 2-Acyl-sn-glycero-3-phosphoglycerol (n-C18:0) + Water => Glycerophosphoglycerol + proton + octadecanoate (n-C18:0) in the cytosol. Lysophospholipase L2 (2-acylglycerophosphoglycerol, n-C18:0) (EC 3.1.1.5), encoded by SOS_RS18855. MetaNetX MNXR94226.
- 2-Acyl-sn-glycero-3-phosphoglycerol (n-C18:1) + Water => Glycerophosphoglycerol + proton + octadecenoate (n-C18:1) in the cytosol. Lysophospholipase L2 (2-acylglycerophosphoglycerol, n-C18:1) (EC 3.1.1.5), encoded by SOS_RS18855. MetaNetX MNXR94227.